Cardiolipin Biosynthesis CL(8:0/10:0/i-12:0/a-25:0) (SMP0228356)

Organism: Homo sapiens
Category: Metabolite Pathway / Metabolic

Reactions among these elements
1. Dihydroxyacetone phosphate + NADH => Glycerol 3-phosphate + NAD; catalysed by Glycerol-3-phosphate dehydrogenase [NAD(+)], cytoplasmic (GPD1)
2. Octanoyl-CoA + Glycerol 3-phosphate => Coenzyme A + LysoPA(8:0/0:0); catalysed by Glycerol-3-phosphate acyltransferase (GPAM)

Proteins
Glycerol-3-phosphate dehydrogenase [NAD(+)], cytoplasmic (GPD1, P21695); 1-Acyl-sn-glycerol-3-phosphate acyltransferase epsilon (AGPAT5, Q9NUQ2); Phosphatidate cytidylyltransferase 2 (CDS2, O95674); CDP-diacylglycerol--glycerol-3-phosphate 3-phosphatidyltransferase, mitochondrial (PGS1, Q32NB8); Phosphatidylglycerophosphatase and protein-tyrosine phosphatase 1 (PTPMT1, Q8WUK0); Cardiolipin synthase (CRLS1, Q9UJA2); Glycerol-3-phosphate acyltransferase

Genes in the diagram
GPAM

Metabolites
CDP-DG(i-12:0/a-25:0); Coenzyme A; Cytidine monophosphate; Cytidine triphosphate; Decanoyl-CoA; Dihydroxyacetone phosphate; Glycerol 3-phosphate; Hydrogen Ion; LysoPA(8:0/0:0); NAD; NADH; Octanoyl-CoA; PA(8:0/10:0); PG(16:0/16:0); Phosphate; Pyrophosphate; Water

Description
Cardiolipin (CL) is an important component of the inner mitochondrial membrane where it constitutes about 20% of the total lipid composition. It is essential for the optimal function of numerous enzymes that are involved in mitochondrial energy metabolism (Wikipedia). Cardiolipin biosynthesis occurs mainly in the mitochondria, but there also exists an alternative synthesis route for CDP-diacylglycerol that takes place in the endoplasmic reticulum. This second route may supplement this pathway. All membrane-localized enzymes are coloured dark green in the image. First, dihydroxyacetone phosphate (or glycerone phosphate) from glycolysis is used by the cytosolic enzyme glycerol-3-phosphate dehydrogenase [NAD(+)] to synthesize sn-glycerol 3-phosphate. Second, the mitochondrial outer membrane enzyme glycerol-3-phosphate acyltransferase esterifies an acyl-group to the sn-1 position of sn-glycerol 3-phosphate to form 1-acyl-sn-glycerol 3-phosphate (lysophosphatidic acid or LPA). Third, the enzyme 1-acyl-sn-glycerol-3-phosphate acyltransferase converts LPA into phosphatidic acid (PA or 1,2-diacyl-sn-glycerol 3-phosphate) by esterifying an acyl-group to the sn-2 position of the glycerol backbone. PA is then transferred to the inner mitochondrial membrane to continue cardiolipin synthesis. Fourth, magnesium-dependent phosphatidate cytidylyltransferase catalyzes the conversion of PA into CDP-diacylglycerol. Fifth, CDP-diacylglycerol--glycerol-3-phosphate 3-phosphatidyltransferase synthesizes phosphatidylglycerophosphate (PGP). Sixth, phosphatidylglycerophosphatase and protein-tyrosine phosphatase dephosphorylates PGP to form phosphatidylglycerol (PG). Last, cardiolipin synthase catalyzes the synthesis of cardiolipin by transferring a phosphatidyl group from a second CDP-diacylglycerol to PG. It requires a divalent metal cation cofactor.

References
PMID 16678169, PMID 21173190, PMID 22409430, PMID 18238778, PMID 24549054, PMID 7772607, PMID 14702039, PMID 17974005